# Phospholipid Biosynthesis CL(19:0cycw7/16:0/17:0cycw7/16:0) (SMP0121658, PW122966)

Organism: Pseudomonas aeruginosa
Category: Metabolite Pathway / Metabolic
Propagated by homology from SMP0001347

## Summary
Phospholipids are membrane components in P. aeruginosa. All phospholipids contain sn-glycerol-3-phosphate esterified with fatty acids at the sn-1 and sn-2 positions. The reaction starts from a glycerone phosphate (dihydroxyacetone phosphate) produced in glycolysis. The glycerone phosphate is transformed into an sn-glycerol 3-phosphate (glycerol 3 phosphate) by NADPH-driven glycerol-3-phosphate dehydrogenase. sn-Glycerol 3-phosphate is transformed to a 1-acyl-sn-glycerol 3-phosphate (lysophosphatidic acid). This can be achieved by an sn-glycerol-3-phosphate acyltransferase that interacts either with a long-chain acyl-CoA or with an acyl-[acp]. The 1-acyl-sn-glycerol 3-phosphate is transformed into a 1,2-diacyl-sn-glycerol 3-phosphate (phosphatidic acid) through a 1-acylglycerol-3-phosphate O-acyltransferase. This compound is then converted into a CPD-diacylglycerol through a CTP phosphatidate cytididyltransferase. CPD-diacylglycerol can be transformed either into an L-1-phosphatidylserine or an L-1-phosphatidylglycerol-phosphate through a phosphatidylserine synthase or a phosphatidylglycerophosphate synthase, respectively. The L-1-phosphatidylserine transforms into L-1-phosphatidylethanolamine through a phosphatidylserine decarboxylase. On the other hand, L-1-phosphatidylglycerol-phosphate gets transformed into an L-1-phosphatidyl-glycerol through a phosphatidylglycerophosphatase. These 2 products combine to produce a cardiolipin and an ethanolamine. The L-1 phosphatidyl-glycerol can also interact with cardiolipin synthase resulting in a glycerol and a cardiolipin.

## Reactions and transport
1. Dihydroxyacetone phosphate + Hydrogen Ion + NADPH => NADP + Glycerol 3-phosphate; catalysed by glycerol-3-phosphate dehydrogenase (aerobic); EC 1.1.1.94
2. CDP-DG(17:0cycw7/16:0) + Glycerol 3-phosphate => Cytidine monophosphate + Hydrogen Ion + PGP(17:0cycw7/16:0); EC 2.7.8.5
3. Water + PGP(17:0cycw7/16:0) => PG(17:0cycw7/16:0) + Phosphate; catalysed by phosphatidylglycerophosphatase
4. PG(17:0cycw7/16:0) + PG(19:0cycw7/16:0) => Glycerol + CL(19:0cycw7/16:0/17:0cycw7/16:0); catalysed by cardiolipin synthase (clsA); EC 2.7.8.-
5. acyl-[acp] + Glycerol 3-phosphate => a holo-[acyl-carrier protein] + LPA(19:0cycw7/0:0); catalysed by Glycerol-3-phosphate acyltransferase (plsB); EC 2.3.1.15
6. LPA(19:0cycw7/0:0) + Palmityl-CoA => Coenzyme A + PA(19:0cycw7/16:0)
7. PA(19:0cycw7/16:0) + Cytidine triphosphate + Hydrogen Ion => CDP-DG(19:0cycw7/16:0) + Pyrophosphate
8. CDP-DG(19:0cycw7/16:0) + L-Serine => Cytidine monophosphate + Hydrogen Ion + PS(19:0cycw7/16:0)
9. Hydrogen Ion + PS(19:0cycw7/16:0) => PE(19:0cycw7/16:0) + Carbon dioxide; catalysed by Phosphatidylserine decarboxylase proenzyme (psd)
10. PG(17:0cycw7/16:0) + PE(19:0cycw7/16:0) => Ethanolamine + CL(19:0cycw7/16:0/17:0cycw7/16:0)
11. LPA(19:0cycw7/0:0) + acyl-[acp] => PA(19:0cycw7/16:0) + a holo-[acyl-carrier protein]; EC 2.3.1.51
12. 11,12-Methyleneoctadecanoyl-CoA + Glycerol 3-phosphate => Coenzyme A + LPA(19:0cycw7/0:0); catalysed by Glycerol-3-phosphate acyltransferase (plsB)

## Linked pathways
Glycolysis and Pyruvate Dehydrogenase (SMP0000807) via Dihydroxyacetone phosphate

## Proteins
Cardiolipin synthase A (clsA, B7V5T6); acyl-[acp]; Phosphatidylserine decarboxylase proenzyme (psd, A6VD70); Glycerol-3-phosphate acyltransferase (plsB, B7V2U0)

## Metabolites
11,12-Methyleneoctadecanoyl-CoA; CDP-DG(17:0cycw7/16:0); CDP-DG(19:0cycw7/16:0); CL(19:0cycw7/16:0/17:0cycw7/16:0); Carbon dioxide; Coenzyme A; Cytidine monophosphate; Cytidine triphosphate; Dihydroxyacetone phosphate; Ethanolamine; Glycerol; Glycerol 3-phosphate; Hydrogen Ion; L-Serine; LPA(19:0cycw7/0:0); NADP; NADPH; PA(19:0cycw7/16:0); PE(19:0cycw7/16:0); PG(17:0cycw7/16:0); PG(19:0cycw7/16:0); PGP(17:0cycw7/16:0); PS(19:0cycw7/16:0); Palmityl-CoA; Phosphate; Pyrophosphate; Water; a holo-[acyl-carrier protein]

## References
PMID 17038190, PMID 28767643, PMID 8654980, PMID 10984043, PMID 19047519